Organism: Rattus norvegicus
Category: Metabolic

Description
A triglyceride (TG, triacylglycerol, TAG, or triacylglyceride) is an ester derived from glycerol and three fatty acids. Triglycerides are the main constituents of body fat in humans and other animals, as well as vegetable fat. They are also present in the blood to enable the bidirectional transference of adipose fat and blood glucose from the liver, and are a major component of human skin oils (Wikipedia). De novo biosynthesis of triglycerides is also known as the phosphatidic acid pathway, and it is mainly associated with the liver and adipose tissue. All membrane-localized enzymes are coloured dark green in the image. First, dihydroxyacetone phosphate (or glycerone phosphate) from glycolysis is used by the cytosolic enzyme glycerol-3-phosphate dehydrogenase [NAD(+)] to synthesize sn-glycerol 3-phosphate. Second, the mitochondrial outer membrane enzyme glycerol-3-phosphate acyltransferase esterifies an acyl-group to the sn-1 position of sn-glycerol 3-phosphate to form 1-acyl-sn-glycerol 3-phosphate (lysophosphatidic acid or LPA). The next three steps are localized to the endoplasmic reticulum membrane. The enzyme 1-acyl-sn-glycerol-3-phosphate acyltransferase converts LPA into phosphatidic acid (1,2-diacyl-sn-glycerol 3-phosphate) by esterifying an acyl-group to the sn-2 position of the glycerol backbone. Next, magnesium-dependent phosphatidate phosphatase catalyzes the conversion of phosphatidic acid into diacylglycerol. Last, the enzyme diacylglycerol O-acyltransferase synthesizes triacylglycerol from diacylglycerol and a fatty acyl-CoA.

Steps
1. NADH + Dihydroxyacetone phosphate + Hydrogen Ion => NAD + Glycerol 3-phosphate; catalyst: Glycerol-3-phosphate dehydrogenase [NAD(+)], cytoplasmic (Gpd1l)
2. Heneicosanoyl-CoA + Glycerol 3-phosphate => Coenzyme A + LPA(21:0/0:0); catalyst: Glycerol-3-phosphate acyltransferase 2, mitochondrial (Gpat2)
3. Transport: LPA(21:0/0:0) [Mitochondrial Outer Membrane] => LPA(21:0/0:0) [Endoplasmic Reticulum Membrane]
4. LPA(21:0/0:0) + Tridecanoyl-CoA => Coenzyme A + PA(21:0/13:0); catalyst: 1-acylglycerol-3-phosphate O-acyltransferase 1
5. Water + PA(21:0/13:0) => Phosphate + DG(21:0/13:0/0:0); catalyst: Lipin 2
6. Isopentadecanoyl-CoA + DG(21:0/13:0/0:0) => Coenzyme A + TG(21:0/13:0/i-15:0); catalyst: Diacylglycerol O-acyltransferase (Dgat1)

Linked pathways
Glycolysis via Dihydroxyacetone phosphate

Proteins
Glycerol-3-phosphate dehydrogenase [NAD(+)] (Gpd1l, D3ZAP9); Glycerol-3-phosphate acyltransferase 2, mitochondrial (Gpat2, D3ZI76); 1-acylglycerol-3-phosphate O-acyltransferase 1; Lipin 2; Diacylglycerol O-acyltransferase 1 (Dgat1, Q9ERM3)

Metabolites
Coenzyme A; DG(21:0/13:0/0:0); Dihydroxyacetone phosphate; Glycerol 3-phosphate; Heneicosanoyl-CoA; Hydrogen Ion; Isopentadecanoyl-CoA; LPA(21:0/0:0); NAD; NADH; PA(21:0/13:0); Phosphate; TG(21:0/13:0/i-15:0); Tridecanoyl-CoA; Water

Pathway: De Novo Triacylglycerol Biosynthesis TG(21:0/13:0/i-15:0) (SMP0105755, PW106796)